Carotenoid biosynthesis in Oxynema acuminatum PCC 6304
Subsystem of KBase model GCF_000317105.1, a genome-scale metabolic model of Oxynema acuminatum PCC 6304. It holds 3 reactions and 1 gene.
The model file names no subsystems; reactions are grouped by the subsystem or pathway that their identifiers have in BiGG, VMH, KEGG or MetaCyc, so a group may be only a fragment of its pathway.

reaction | equation | compartment | EC | gene rule | PMID
Geranylgeranyl-diphosphate:geranylgeranyl-diphosphate geranylgeranyltransferase | 2 Geranylgeranyl diphosphate → PPi + H+ + Prephytoene diphosphate | cytosol | 2.5.1.32, 2.5.1.99 | OSCIL6304_RS06050 | -
prephytoene diphosphate:geranylgeranyl-diphosphate geranylgeranyltransferase | Prephytoene diphosphate → PPi + H+ + 15-cis-Phytoene | cytosol | 2.5.1.32 | OSCIL6304_RS06050 | -
prephytoene diphosphate:geranylgeranyl-diphosphate geranylgeranyltransferase | Prephytoene diphosphate → PPi + H+ + Phytoene | cytosol | 2.5.1.32 | OSCIL6304_RS06050 | -